Nucleotide metabolism - Synechococcus elongatus PCC6301
KEGG pathway syc01232
Organism: Synechococcus elongatus PCC6301 (Prokaryotes > Bacteria > Cyanobacteriota > Synechococcus)
Genes are placed on KEGG's reference pathway by orthology. The organism may not use every step.
Class: Pathway map

Guanine ribonucleotide biosynthesis, IMP => GDP,GTP (module M00050, complete in this genome):
1. IMP => Xanthosine 5'-phosphate. IMP + NAD+ + H2O <=> Xanthosine 5'-phosphate + NADH + H+ (R01130, EC 1.1.1.205). Catalysed by IMP dehydrogenase: guaB (syc2263_d).
2. Xanthosine 5'-phosphate => GMP. ATP + Xanthosine 5'-phosphate + Ammonia <=> AMP + Diphosphate + GMP (R01230, EC 6.3.5.2). Catalysed by GMP synthase (glutamine-hydrolysing): guaA (syc1322_d). Alternatively: ATP + Xanthosine 5'-phosphate + L-Glutamine + H2O <=> AMP + Diphosphate + GMP + L-Glutamate (R01231, EC 6.3.5.2). Catalysed by GMP synthase (glutamine-hydrolysing): guaA.
3. GMP <=> GDP. ATP + GMP <=> ADP + GDP (R00332, EC 2.7.4.8). Catalysed by guanylate kinase: syc0359_c.
4. GDP <=> GTP. ATP + GDP <=> ADP + GTP (R00330, EC 2.7.4.6). Catalysed by nucleoside-diphosphate kinase: ndk (syc1609_d).

Pyrimidine ribonucleotide biosynthesis, UMP => UDP/UTP,CDP/CTP (module M00052, complete in this genome):
1. UMP <=> UDP. ATP + UMP <=> ADP + UDP (R00158, EC 2.7.4.22). Catalysed by uridylate kinase: pyrH (syc1014_c).
2. UDP <=> UTP. ATP + UDP <=> ADP + UTP (R00156, EC 2.7.4.6). Catalysed by nucleoside-diphosphate kinase: ndk.
3. UTP => CTP. ATP + UTP + Ammonia <=> ADP + Orthophosphate + CTP (R00571, EC 6.3.4.2). Catalysed by CTP synthase: pyrG (syc2140_d). Alternatively: ATP + UTP + L-Glutamine + H2O <=> ADP + Orthophosphate + CTP + L-Glutamate (R00573, EC 6.3.4.2). Catalysed by CTP synthase: pyrG.
4. CTP <=> CDP. ATP + CDP <=> ADP + CTP (R00570, EC 2.7.4.6). Catalysed by nucleoside-diphosphate kinase: ndk.

Adenine ribonucleotide biosynthesis, IMP => ADP,ATP (module M00049, complete in this genome):
1. IMP => N6-(1,2-Dicarboxyethyl)-AMP. GTP + IMP + L-Aspartate <=> GDP + Orthophosphate + N6-(1,2-Dicarboxyethyl)-AMP (R01135, EC 6.3.4.4). Catalysed by adenylosuccinate synthase: purA (syc1696_d).
2. N6-(1,2-Dicarboxyethyl)-AMP => AMP. N6-(1,2-Dicarboxyethyl)-AMP <=> Fumarate + AMP (R01083, EC 4.3.2.2). Catalysed by adenylosuccinate lyase: purB (syc1198_d).
3. AMP <=> ADP. ATP + AMP <=> 2 ADP (R00127, EC 2.7.4.3). Catalysed by adenylate kinase: adk (syc1884_d).
4. ADP <=> ATP. ATP + NDP <=> ADP + Nucleoside triphosphate (R00331, EC 2.7.4.6). Catalysed by nucleoside-diphosphate kinase: ndk.

Deoxyribonucleotide biosynthesis, ADP/GDP/CDP/UDP => dATP/dGTP/dCTP/dUTP (module M00053, partly present):
1. ADP => dADP. Reaction R02017. No gene is listed for this step.
2. dADP <=> dATP. ATP + dADP <=> ADP + dATP (R01137, EC 2.7.4.6). Catalysed by nucleoside-diphosphate kinase: ndk.
3. New starting compound: GDP => dGDP. Reaction R02019. No gene is listed for this step.
4. dGDP <=> dGTP. ATP + dGDP <=> ADP + dGTP (R01857, EC 2.7.4.6). Catalysed by nucleoside-diphosphate kinase: ndk.
5. New starting compound: CDP => dCDP. Reaction R02024. No gene is listed for this step.
6. dCDP <=> dCTP. ATP + dCDP <=> ADP + dCTP (R02326, EC 2.7.4.6). Catalysed by nucleoside-diphosphate kinase: ndk.
7. New starting compound: UDP <=> dUDP. Reaction R02018. No gene is listed for this step.
8. dUDP <=> dUTP. ATP + dUDP <=> ADP + dUTP (R02331, EC 2.7.4.6). Catalysed by nucleoside-diphosphate kinase: ndk.

Pyrimidine deoxyribonucleotide biosynthesis, UDP => dTTP (module M00938, partly present):
1. UDP <=> dUDP. Reaction R02018. No gene is listed for this step.
2. dUDP <=> dUTP. Reaction R02331 (ndk), as in step 8 of module M00053.
3. dUTP => dUMP. Reaction R02100. No gene is listed for this step.
4. dUMP => dTMP. 5,10-Methylenetetrahydrofolate + dUMP + NADPH + H+ <=> Tetrahydrofolate + dTMP + NADP+ (R06613, EC 2.1.1.148). Catalysed by thymidylate synthase (FAD): syc0504_d.
5. dTMP => dTDP. ATP + dTMP <=> ADP + dTDP (R02094, EC 2.7.4.9). Catalysed by dTMP kinase: tmk (syc1411_c).
6. dTDP <=> dTTP. ATP + dTDP <=> ADP + dTTP (R02093, EC 2.7.4.6). Catalysed by nucleoside-diphosphate kinase: ndk.

Adenine ribonucleotide degradation, AMP => Urate (module M00958, partly present):
1. AMP => IMP. Reaction R00181. No gene is listed for this step.
2. IMP => Inosine. IMP + H2O <=> Inosine + Orthophosphate (R01126, EC 3.1.3.5). Catalysed by 5'/3'-nucleotidase: surE (syc2030_d).
3. From the substrate of step 1: AMP => Adenosine. AMP + H2O <=> Adenosine + Orthophosphate (R00183, EC 3.1.3.5). Catalysed by 5'/3'-nucleotidase: surE.
4. Adenosine => Inosine. Adenosine + H2O <=> Inosine + Ammonia (R01560, EC 3.5.4.4). Catalysed by adenosine deaminase: syc1695_c; purine-nucleoside/S-methyl-5'-thioadenosine phosphorylase / adenosine deaminase: syc1167_c.
5. Inosine <=> Hypoxanthine. Inosine + Orthophosphate <=> Hypoxanthine + alpha-D-Ribose 1-phosphate (R01863, EC 2.4.2.1). Catalysed by purine-nucleoside/S-methyl-5'-thioadenosine phosphorylase / adenosine deaminase: syc1167_c.
6. Hypoxanthine => Xanthine. Reaction R01768 or R01769. No gene is listed for this step.
7. Xanthine => Urate. Reaction R02103 or R02107. No gene is listed for this step.

Guanine ribonucleotide degradation, GMP => Urate (module M00959, partly present):
1. GMP => Guanosine. GMP + H2O <=> Guanosine + Orthophosphate (R01227, EC 3.1.3.5). Catalysed by 5'/3'-nucleotidase: surE.
2. Guanosine <=> Guanine. Guanosine + Orthophosphate <=> Guanine + alpha-D-Ribose 1-phosphate (R02147, EC 2.4.2.1). Catalysed by purine-nucleoside/S-methyl-5'-thioadenosine phosphorylase / adenosine deaminase: syc1167_c.
3. Guanine => Xanthine. Guanine + H2O <=> Xanthine + Ammonia (R01676, EC 3.5.4.3). Catalysed by guanine deaminase: syc1383_d.
4. Xanthine => Urate. Reaction R02103 or R02107. No gene is listed for this step.

Further reactions:
* Adenine <=> AMP. AMP + Diphosphate <=> Adenine + 5-Phospho-alpha-D-ribose 1-diphosphate (R00190, EC 2.4.2.7). Catalysed by adenine phosphoribosyltransferase: apt (syc1650_d).
* dGMP => Deoxyguanosine. dGMP + H2O <=> Deoxyguanosine + Orthophosphate (R01968, EC 3.1.3.5). Catalysed by 5'/3'-nucleotidase: surE.
* dGMP <=> dGDP. ATP + dGMP <=> ADP + dGDP (R02090, EC 2.7.4.8). Catalysed by guanylate kinase: syc0359_c.
* Cytosine => Uracil. Cytosine + H2O <=> Uracil + Ammonia (R00974, EC 3.5.4.1). Catalysed by cytosine/creatinine deaminase: codA (syc0954_d).
* Uracil => UMP. UMP + Diphosphate <=> Uracil + 5-Phospho-alpha-D-ribose 1-diphosphate (R00966, EC 2.4.2.9). Catalysed by uracil phosphoribosyltransferase: upp (syc2376_d); pyrimidine operon attenuation protein / uracil phosphoribosyltransferase: syc0234_c.
* UMP => Uridine. UMP + H2O <=> Uridine + Orthophosphate (R00963, EC 3.1.3.5). Catalysed by 5'/3'-nucleotidase: surE.
* CMP => Cytidine. CMP + H2O <=> Cytidine + Orthophosphate (R00511, EC 3.1.3.5). Catalysed by 5'/3'-nucleotidase: surE.
* CMP <=> CDP. ATP + CMP <=> ADP + CDP (R00512, EC 2.7.4.25). Catalysed by pantoate ligase / CMP/dCMP kinase: panC (syc0399_d).
* Cytidine => Uridine. Cytidine + H2O <=> Uridine + Ammonia (R01878, EC 3.5.4.5). Catalysed by cytidine deaminase: syc1952_c.
* dUMP => dUDP. ATP + dUMP <=> ADP + dUDP (R02098, EC 2.7.4.9). Catalysed by dTMP kinase: tmk.
* dUMP => Deoxyuridine. dUMP + H2O <=> Deoxyuridine + Orthophosphate (R02102, EC 3.1.3.5). Catalysed by 5'/3'-nucleotidase: surE.
* dCMP => Deoxycytidine. dCMP + H2O <=> Deoxycytidine + Orthophosphate (R01664, EC 3.1.3.5). Catalysed by 5'/3'-nucleotidase: surE.
* dCMP <=> dCDP. ATP + dCMP <=> ADP + dCDP (R01665, EC 2.7.4.25). Catalysed by pantoate ligase / CMP/dCMP kinase: panC.
* Deoxycytidine => Deoxyuridine. Deoxycytidine + H2O <=> Deoxyuridine + Ammonia (R02485, EC 3.5.4.5). Catalysed by cytidine deaminase: syc1952_c.
* dCTP => dUTP. dCTP + H2O <=> dUTP + Ammonia (R02325, EC 3.5.4.13). Catalysed by dCTP deaminase: dcd (syc0813_d), dcd (syc2195_c).
* dTMP => Thymidine. dTMP + H2O <=> Thymidine + Orthophosphate (R01569, EC 3.1.3.5). Catalysed by 5'/3'-nucleotidase: surE.
* dTTP => dTMP. dTTP + H2O <=> dTMP + Diphosphate (R11323, EC 3.6.1.-). Catalysed by nucleoside triphosphate pyrophosphatase: syc1303_d.
* Adenosine <=> Adenine. Adenosine + Orthophosphate <=> Adenine + alpha-D-Ribose 1-phosphate (R01561, EC 2.4.2.1). Catalysed by purine-nucleoside/S-methyl-5'-thioadenosine phosphorylase / adenosine deaminase: syc1167_c.
* Xanthosine 5'-phosphate => Xanthosine. Xanthosine 5'-phosphate + H2O <=> Xanthosine + Orthophosphate (R02719, EC 3.1.3.5). Catalysed by 5'/3'-nucleotidase: surE.
* ATP => dATP. dATP + Thioredoxin disulfide + H2O <=> ATP + Thioredoxin (R02014, EC 1.17.4.2). Catalysed by ribonucleotide reductase, class II: syc0066_d.
* GTP => dGTP. dGTP + Thioredoxin disulfide + H2O <=> GTP + Thioredoxin (R02020, EC 1.17.4.2). Catalysed by ribonucleotide reductase, class II: syc0066_d.
* UTP => UMP. UTP + H2O <=> UMP + Diphosphate (R00662, EC 3.6.1.-). Catalysed by nucleoside triphosphate pyrophosphatase: syc1303_d.
* UTP => dUTP. dUTP + Thioredoxin disulfide + H2O <=> UTP + Thioredoxin (R02023, EC 1.17.4.2). Catalysed by ribonucleotide reductase, class II: syc0066_d.
* CTP => CMP. CTP + H2O <=> CMP + Diphosphate (R00515, EC 3.6.1.-). Catalysed by nucleoside triphosphate pyrophosphatase: syc1303_d.
* CTP => dCTP. dCTP + Thioredoxin disulfide + H2O <=> CTP + Thioredoxin (R02022, EC 1.17.4.2). Catalysed by ribonucleotide reductase, class II: syc0066_d.
* XTP => Xanthosine 5'-phosphate. XTP + H2O <=> Xanthosine 5'-phosphate + Diphosphate (R02720, EC 3.6.1.66). Catalysed by XTP/dITP diphosphohydrolase: syc0285_d.
* dIDP <=> dITP. ATP + dIDP <=> ADP + dITP (R03530, EC 2.7.4.6). Catalysed by nucleoside-diphosphate kinase: ndk.
* dITP => 2'-Deoxyinosine 5'-phosphate. dITP + H2O <=> 2'-Deoxyinosine 5'-phosphate + Diphosphate (R03531, EC 3.6.1.66). Catalysed by XTP/dITP diphosphohydrolase: syc0285_d.
* 2'-Deoxyinosine 5'-phosphate => Deoxyinosine. 2'-Deoxyinosine 5'-phosphate + H2O <=> Deoxyinosine + Orthophosphate (R12958, EC 3.1.3.5). Catalysed by 5'/3'-nucleotidase: surE.
* IDP <=> ITP. ATP + IDP <=> ADP + ITP (R00722, EC 2.7.4.6). Catalysed by nucleoside-diphosphate kinase: ndk.
* dAMP <=> dADP. ATP + dAMP <=> ADP + dADP (R01547, EC 2.7.4.3). Catalysed by adenylate kinase: adk.
* dAMP => Deoxyadenosine. dAMP + H2O <=> Deoxyadenosine + Orthophosphate (R02088, EC 3.1.3.5). Catalysed by 5'/3'-nucleotidase: surE.
* Deoxyadenosine => Deoxyinosine. Deoxyadenosine + H2O <=> Deoxyinosine + Ammonia (R02556, EC 3.5.4.4). Catalysed by adenosine deaminase: syc1695_c.

Modules complete in this genome:
* Adenine ribonucleotide biosynthesis, IMP => ADP,ATP (M00049)
* Guanine ribonucleotide biosynthesis, IMP => GDP,GTP (M00050)
* Pyrimidine ribonucleotide biosynthesis, UMP => UDP/UTP,CDP/CTP (M00052)
